akk_GCF_018847135.1 (Zhangjyfree/fast-mic-manuscript): Entner-Doudoroff pathway III (semi-phosphorylative)
Organism: an organism or community that the file does not name
14 reactions and 8 genes.

reaction | equation | compartment | EC | gene rule | PMID
2-phospho-D-glycerate hydro-lyase (phosphoenolpyruvate-forming) | 2-Phospho-D-glycerate <-> H2O + Phosphoenolpyruvate | cytosol | 4.2.1.11 | NZ_CP072025_1_1318 or NZ_CP072025_1_991 | -
ATP:pyruvate 2-O-phosphotransferase | H+ + ADP + Phosphoenolpyruvate -> Pyruvate + ATP | cytosol | 2.7.1.40 | NZ_CP072025_1_487 | -
D-4-Hydroxy-2-oxoglutarate glyoxylate-lyase | (2R)-2-hydroxy-4-oxopentanedioate <-> Pyruvate + Glyoxalate | cytosol | 4.1.1.112 | NZ_CP072025_1_2114 or NZ_CP072025_1_237 | -
GTP:pyruvate 2-O-phosphotransferase | H+ + Phosphoenolpyruvate + GDP -> Pyruvate + GTP | cytosol | 2.7.1.40 | NZ_CP072025_1_487 | -
CTP:pyruvate 2-O-phosphotransferase | H+ + Phosphoenolpyruvate + CDP -> Pyruvate + CTP | cytosol | 2.7.1.40 | NZ_CP072025_1_487 | -
UTP:pyruvate 2-O-phosphotransferase | H+ + UDP + Phosphoenolpyruvate -> Pyruvate + UTP | cytosol | 2.7.1.40 | NZ_CP072025_1_487 | -
ITP:pyruvate 2-O-phosphotransferase | H+ + Phosphoenolpyruvate + IDP -> Pyruvate + ITP | cytosol | 2.7.1.40 | NZ_CP072025_1_487 | -
dATP:pyruvate 2-O-phosphotransferase | H+ + Phosphoenolpyruvate + dADP -> Pyruvate + dATP | cytosol | 2.7.1.40 | NZ_CP072025_1_487 | -
dGTP:pyruvate 2-O-phosphotransferase | H+ + Phosphoenolpyruvate + dGDP -> Pyruvate + dGTP | cytosol | 2.7.1.40 | NZ_CP072025_1_487 | -
NTP:pyruvate O2-phosphotransferase | H+ + Phosphoenolpyruvate + NDP -> Pyruvate + NTP | cytosol | 2.7.1.40 | NZ_CP072025_1_487 | -
D-glyceraldehyde 3-phosphate:NADP+ oxidoreductase | H2O + NADP + Glyceraldehyde3-phosphate -> 2 H+ + NADPH + 3-Phosphoglycerate | cytosol | 1.2.1.9 | - | -
2-Phospho-D-glycerate 2,3-phosphomutase | 2-Phospho-D-glycerate <-> 3-Phosphoglycerate | cytosol | 5.4.2.12 | NZ_CP072025_1_350 or NZ_CP072025_1_870 | -
D-gluconate hydro-lyase (2-dehydro-3-deoxy-D-gluconate-forming) | GLCN -> H2O + 2-keto-3-deoxygluconate | cytosol | 4.2.1.140, 4.2.1.39 | NZ_CP072025_1_1279 | -
3-Phospho-D-erythronate hydro-lyase | 3-Phospho-D-erythronate <-> H2O + Phosphoenol-4-deoxy-3-tetrulosonate | cytosol | 4.2.1.11 | NZ_CP072025_1_1318 or NZ_CP072025_1_991 | -